model_Lplantarum_sampler (BioSystemsUM/merlinv4_paper): Pyruvate metabolism
Organism: Lactiplantibacillus plantarum WCFS1
20 reactions and 40 genes.

1. Acetaldehyde + CoA + NAD+ <=> Acetyl-CoA + NADH + H+ (R00228__in), EC 1.2.1.10
   Acetaldehyde + NAD+ + CoA <-> H+ + NADH + Acetyl-CoA  (inside)
   Genes: lp_3662 or lp_0329

2. ATP + Acetyl-CoA + HCO3- <=> ADP + Orthophosphate + Malonyl-CoA (R00742__in), EC 6.4.1.2
   ATP + HCO3- + Acetyl-CoA <-> ADP + Malonyl-CoA + Orthophosphate  (inside)
   Genes: lp_1678 or lp_0589 or lp_0590

3. Acetyl-CoA + Orthophosphate <=> CoA + Acetyl phosphate (R00230__in), EC 2.3.1.8
   Orthophosphate + Acetyl-CoA <-> Acetyl phosphate + CoA  (inside)
   Genes: lp_0807

4. Acetyl phosphate + H2O <=> Acetate + Orthophosphate (R00317__in), EC 3.6.1.7
   H2O + Acetyl phosphate <-> Acetate + Orthophosphate  (inside)
   Genes: lp_1554

5. ATP + Acetate <=> ADP + Acetyl phosphate (R00315__in), EC 2.7.2.1, 2.7.2.15
   Acetate + ATP <-> ADP + Acetyl phosphate  (inside)
   Genes: lp_0310 or lp_2242 or lp_0210

6. Pyruvate + Orthophosphate + Oxygen <=> Acetyl phosphate + Hydrogen peroxide + CO2 (R00207__in), EC 1.2.3.3
   Oxygen + Pyruvate + Orthophosphate <-> Acetyl phosphate + Hydrogen peroxide + CO2  (inside)
   Genes: lp_0849 or lp_3587 or lp_2629 or lp_1005 or lp_0852 or lp_3589

7. (S)-Lactate + Oxygen <=> Acetate + CO2 + H2O (R00319__in), EC 1.13.12.4
   Oxygen + (S)-Lactate <-> H2O + Acetate + CO2  (inside)
   Genes: lp_3586

8. Acetyl-CoA + Formate <=> CoA + Pyruvate (R00212__in), EC 2.3.1.54
   Formate + Acetyl-CoA <-> Pyruvate + CoA  (inside)
   Genes: lp_3313

9. Oxaloacetate <=> Pyruvate + CO2 (R00217__in), EC 1.1.1.38, 1.1.1.40, 4.1.1.112
   Oxaloacetate <-> Pyruvate + CO2  (inside)
   Genes: lp_1105

10. ATP + Pyruvate + HCO3- <=> ADP + Orthophosphate + Oxaloacetate (R00344__in), EC 6.4.1.1
   ATP + Pyruvate + HCO3- <-> ADP + Orthophosphate + Oxaloacetate  (inside)
   Genes: lp_2136

11. ATP + Oxaloacetate <=> ADP + Phosphoenolpyruvate + CO2 (R00341__in), EC 4.1.1.49
   ATP + Oxaloacetate <-> Phosphoenolpyruvate + ADP + CO2  (inside)
   Genes: lp_3418

12. ATP + Pyruvate <=> ADP + Phosphoenolpyruvate (R00200__in), EC 2.7.1.40
   ATP + Pyruvate <-> Phosphoenolpyruvate + ADP  (inside)
   Genes: lp_1897

13. (S)-Malate + NAD+ <=> Oxaloacetate + NADH + H+ (R00342__in), EC 1.1.1.37, 1.1.1.299
   NAD+ + (S)-Malate <-> H+ + NADH + Oxaloacetate  (inside)
   Genes: lp_3150 or lp_1082

14. (R)-Lactate + NAD+ <=> Pyruvate + NADH + H+ (R00704__in), EC 1.1.1.28
   NAD+ + (R)-Lactate <-> H+ + NADH + Pyruvate  (inside)
   Genes: lp_0874 or lp_2057

15. (S)-Lactate + NAD+ <=> Pyruvate + NADH + H+ (R00703__in), EC 1.1.1.27
   NAD+ + (S)-Lactate <-> H+ + NADH + Pyruvate  (inside)
   Genes: lp_0350 or lp_2349 or lp_0537 or lp_1101 or lp_1245 or lp_2150

16. (S)-Malate + NAD+ <=> Pyruvate + CO2 + NADH + H+ (R00214__in), EC 1.1.1.38, 1.1.1.39
   NAD+ + (S)-Malate <-> H+ + NADH + Pyruvate + CO2  (inside)
   Genes: lp_1105

17. Pyruvate + Thiamin diphosphate <=> 2-(alpha-Hydroxyethyl)thiamine diphosphate + CO2 (R00014__in), EC 4.1.1.1, 2.2.1.6, 1.2.4.1
   Thiamin diphosphate + Pyruvate <-> 2-(alpha-Hydroxyethyl)thiamine diphosphate + CO2  (inside)
   Genes: lp_2154 or lp_2153

18. (S)-Malate <=> (S)-Lactate + CO2 (R11074__in), EC 4.1.1.101
   (S)-Malate <-> (S)-Lactate + CO2  (inside)
   Genes: lp_1118

19. (S)-Lactate <=> (R)-Lactate (R01450__in), EC 5.1.2.1
   (S)-Lactate <-> (R)-Lactate  (inside)
   Genes: lp_0104

20. (S)-Malate <=> Fumarate + H2O (R01082__in), EC 4.2.1.2
   (S)-Malate <-> H2O + Fumarate  (inside)
   Genes: lp_1112 or lp_2830 or (lp_1090 and lp_1089)